EMBL GEMs Helicobacter pylori 26695: Riboflavin metabolism
Organism: Helicobacter pylori 26695
3 reactions and 3 genes.
The model file names no subsystems; reactions are grouped by the subsystem or pathway that their identifiers have in BiGG, VMH, KEGG or MetaCyc, so a group may be only a fragment of its pathway.

1. ACP1 FMN (ACP1_FMN), EC 3.1.3.2
   FMN + H2O → Phosphate + Riboflavin  (cytosol)
   Genes: NP_207722.1

2. GTP cyclohydrolase II (GTPCII)
   GTP + 3 H2O → Formate + 2 H+ + Diphosphate + 2 5 Diamino 6 hydroxy 4 5 phosphoribosylamino pyrimidine  (cytosol)
   Genes: NP_207595.1

3. Diaminohydroxyphosphoribosylaminopyrimidine deaminase (DHPPDA)
   H+ + H2O + 2 5 Diamino 6 hydroxy 4 5 phosphoribosylamino pyrimidine → 5-Amino-6-(5'-phosphoribosylamino)uracil + Ammonium  (cytosol)
   Genes: NP_208296.1

Genes: NP_207722.1, NP_208296.1, NP_207595.1